Lactobacillus pobuzihii E100301 = KCTC 13174 (Tjmoutinho/Lactobacillus): Transport
Organism: Ligilactobacillus pobuzihii E100301 = KCTC 13174
103 reactions and 96 genes.
The model file names no subsystems; reactions are grouped by the subsystem or pathway that their identifiers have in BiGG, VMH, KEGG or MetaCyc, so a group may be only a fragment of its pathway.

1. nitrite transport in via proton symport, reversible
   H+ [extracellular] + Nitrite [extracellular] ⇌ H+ [cytosol] + Nitrite [cytosol]
   Genes: 1242253_._4_._peg_._856

2. hydrogenase (ubiquinone-8: 2 protons), EC 1.18.99.1
   2 H+ [cytosol] + H2 [cytosol] + Ubiquinone-8 [cytosol] → 2 H+ [extracellular] + Ubiquinol-8 [cytosol]
   Genes: 1242253_._4_._peg_._356

3. L-methionine R-oxide transport via ABC system
   H2O [cytosol] + ATP [cytosol] + L-methionine R-oxide [extracellular] → ADP [cytosol] + Phosphate [cytosol] + H+ [cytosol] + L-methionine R-oxide [cytosol]
   Genes: (1242253_._4_._peg_._1131 or 1242253_._4_._peg_._1290 or 1242253_._4_._peg_._756) and (1242253_._4_._peg_._1132 or 1242253_._4_._peg_._1289 or 1242253_._4_._peg_._753)

4. Lead (Pb+2) ABC transporter
   H2O [cytosol] + ATP [cytosol] + Pb [cytosol] → ADP [cytosol] + Phosphate [cytosol] + H+ [cytosol] + Pb [extracellular]
   Genes: 1242253_._4_._peg_._1039 or 1242253_._4_._peg_._1455 or 1242253_._4_._peg_._2038 or 1242253_._4_._peg_._805

5. glycine transport in/out via proton symport, EC 2.A.3.1.-
   Glycine [extracellular] + H+ [extracellular] ⇌ Glycine [cytosol] + H+ [cytosol]
   Genes: 1242253_._4_._peg_._1943

6. oligopeptide-transporting ATPase, EC 3.6.3.23, 3.A.1.5.-
   H2O [cytosol] + ATP [cytosol] + L-alanylglycine [extracellular] → ADP [cytosol] + Phosphate [cytosol] + H+ [cytosol] + L-alanylglycine [cytosol]
   Genes: 1242253_._4_._peg_._513 or 1242253_._4_._peg_._515 or 1242253_._4_._peg_._514 or (1242253_._4_._peg_._1353 or 1242253_._4_._peg_._1709 or 1242253_._4_._peg_._482 or 1242253_._4_._peg_._517 or 1242253_._4_._peg_._906)

7. Dipeptide transport via ABC system (ala-thr), EC 3.A.1.5.-
   H2O [cytosol] + ATP [cytosol] + ala-L-Thr-L [extracellular] → ADP [cytosol] + Phosphate [cytosol] + H+ [cytosol] + ala-L-Thr-L [cytosol]
   Genes: 1242253_._4_._peg_._513 or 1242253_._4_._peg_._515 or 1242253_._4_._peg_._514 or (1242253_._4_._peg_._1353 or 1242253_._4_._peg_._1709 or 1242253_._4_._peg_._482 or 1242253_._4_._peg_._517 or 1242253_._4_._peg_._906)

8. Dipeptide transport via ABC system (ala-glu), EC 3.A.1.5.-
   H2O [cytosol] + ATP [cytosol] + ala-L-glu-L [extracellular] → ADP [cytosol] + Phosphate [cytosol] + H+ [cytosol] + ala-L-glu-L [cytosol]
   Genes: 1242253_._4_._peg_._513 or 1242253_._4_._peg_._515 or 1242253_._4_._peg_._514 or (1242253_._4_._peg_._1353 or 1242253_._4_._peg_._1709 or 1242253_._4_._peg_._482 or 1242253_._4_._peg_._517 or 1242253_._4_._peg_._906)

9. salicin transport via PEP:Pyr PTS
   Phosphoenolpyruvate [cytosol] + Salicin [extracellular] ⇌ Pyruvate [cytosol] + Salicin-6P [cytosol]
   Genes: (1242253_._4_._peg_._1671 or 1242253_._4_._peg_._1684) and (1242253_._4_._peg_._1671 or 1242253_._4_._peg_._1684) and (1242253_._4_._peg_._1671 or 1242253_._4_._peg_._1684) and 1242253_._4_._peg_._1170

10. D-glucosamine transport via PEP:Pyr PTS
   Phosphoenolpyruvate [cytosol] + GLUM [extracellular] ⇌ Pyruvate [cytosol] + D-Glucosamine phosphate [cytosol]
   Genes: 1242253_._4_._peg_._1170

11. D-fructose transport via PEP:Pyr PTS
   Phosphoenolpyruvate [cytosol] + D-Fructose [extracellular] ⇌ Pyruvate [cytosol] + D-fructose-1-phosphate [cytosol]
   Genes: 1242253_._4_._peg_._1170 and 1242253_._4_._peg_._2076 and 1242253_._4_._peg_._2076 and 1242253_._4_._peg_._2076

12. mannitol transport via PEP:Pyr PTS
   Phosphoenolpyruvate [cytosol] + D-Mannitol [extracellular] ⇌ Pyruvate [cytosol] + D-mannitol-1-phosphate [cytosol]
   Genes: 1242253_._4_._peg_._1170

13. maltose transport via PEP:Pyr PTS
   Phosphoenolpyruvate [cytosol] + Maltose [extracellular] ⇌ Pyruvate [cytosol] + maltose-6-phosphate [cytosol]
   Genes: 1242253_._4_._peg_._1170

14. sucrose transport via PEP:Pyr PTS
   Phosphoenolpyruvate [cytosol] + Sucrose [extracellular] ⇌ Pyruvate [cytosol] + 6-Phosphosucrose [cytosol]
   Genes: 1242253_._4_._peg_._1170

15. Galactitol transport via PEP:Pyr PTS
   Phosphoenolpyruvate [cytosol] + Dulcose [extracellular] ⇌ Pyruvate [cytosol] + Galactitol 1-phosphate [cytosol]
   Genes: 1242253_._4_._peg_._1170 and 1242253_._4_._peg_._1478

16. N-Acetyl-D-glucosamine transport via PEP:Pyr PTS
   Phosphoenolpyruvate [cytosol] + N-Acetyl-D-glucosamine [extracellular] ⇌ Pyruvate [cytosol] + N-Acetyl-D-glucosamine 6-phosphate [cytosol]
   Genes: 1242253_._4_._peg_._1170

17. arbutin transport via PEP:Pyr PTS
   Phosphoenolpyruvate [cytosol] + Ursin [extracellular] ⇌ Pyruvate [cytosol] + Arbutin-6P [cytosol]
   Genes: (1242253_._4_._peg_._1671 or 1242253_._4_._peg_._1684) and (1242253_._4_._peg_._1671 or 1242253_._4_._peg_._1684) and (1242253_._4_._peg_._1671 or 1242253_._4_._peg_._1684) and 1242253_._4_._peg_._1170

18. Lactose transport via PEP:Pyr PTS
   Phosphoenolpyruvate [cytosol] + LACT [extracellular] ⇌ Pyruvate [cytosol] + Lactose-6-phosphate [cytosol]
   Genes: (1242253_._4_._peg_._1774 or 1242253_._4_._peg_._1777) or 1242253_._4_._peg_._1779 or (1242253_._4_._peg_._1774 or 1242253_._4_._peg_._1777)

19. D-sorbitol transport via PEP:Pyr PTS
   Phosphoenolpyruvate [cytosol] + Sorbitol [extracellular] ⇌ Pyruvate [cytosol] + Sorbitol 6-phosphate [cytosol]
   Genes: 1242253_._4_._peg_._1170

20. D-mannose transport via PEP:Pyr PTS
   Phosphoenolpyruvate [cytosol] + D-Mannose [extracellular] ⇌ Pyruvate [cytosol] + D-mannose-6-phosphate [cytosol]
   Genes: (1242253_._4_._peg_._611 or 1242253_._4_._peg_._714 or 1242253_._4_._peg_._721 or 1242253_._4_._peg_._731 or 1242253_._4_._peg_._735 or 1242253_._4_._peg_._789 or 1242253_._4_._peg_._848) or ((1242253_._4_._peg_._613 or 1242253_._4_._peg_._719 or 1242253_._4_._peg_._791 or 1242253_._4_._peg_._792 or 1242253_._4_._peg_._850) and (1242253_._4_._peg_._614 or 1242253_._4_._peg_._791 or 1242253_._4_._peg_._792 or 1242253_._4_._peg_._850) and (1242253_._4_._peg_._730 or 1242253_._4_._peg_._790 or 1242253_._4_._peg_._849) and 1242253_._4_._peg_._1170)

21. D-glucose transport via PEP:Pyr PTS
   D-Glucose [extracellular] + Phosphoenolpyruvate [cytosol] ⇌ Pyruvate [cytosol] + D-glucose-6-phosphate [cytosol]
   Genes: 1242253_._4_._peg_._1170

22. trehalose transport via PEP:Pyr PTS
   Phosphoenolpyruvate [cytosol] + TRHL [extracellular] ⇌ Pyruvate [cytosol] + Trehalose 6-phosphate [cytosol]
   Genes: 1242253_._4_._peg_._1170 and 1242253_._4_._peg_._809 and 1242253_._4_._peg_._809

23. cellobiose transport via PEP:Pyr PTS
   Phosphoenolpyruvate [cytosol] + CELB [extracellular] ⇌ Pyruvate [cytosol] + cellobiose 6-phoshate [cytosol]
   Genes: ((1242253_._4_._peg_._1025 or 1242253_._4_._peg_._1083 or 1242253_._4_._peg_._1696 or 1242253_._4_._peg_._1787) and 1242253_._4_._peg_._974) or 1242253_._4_._peg_._975

24. Cadmium-translocating P-type ATPase, EC 3.6.3.3, 3.6.3.46, 3.A.3.-.-
   H2O [cytosol] + ATP [cytosol] + Cd2+ [cytosol] → ADP [cytosol] + Phosphate [cytosol] + H+ [cytosol] + Cd2+ [extracellular]
   Genes: 1242253_._4_._peg_._1039 or 1242253_._4_._peg_._1455 or 1242253_._4_._peg_._2038 or 1242253_._4_._peg_._805

25. H2Ot5
   H2O [cytosol] → H2O [extracellular]

26. L-arabinose transport via proton symport
   H+ [extracellular] + L-Arabinose [extracellular] ⇌ H+ [cytosol] + L-Arabinose [cytosol]
   Genes: 1242253_._4_._peg_._1980

27. oligopeptide-transporting ATPase, EC 3.6.3.23, 3.A.1.5.-
   H2O [cytosol] + ATP [cytosol] + Cys-Gly [extracellular] → ADP [cytosol] + Phosphate [cytosol] + H+ [cytosol] + Cys-Gly [cytosol]
   Genes: 1242253_._4_._peg_._513 or 1242253_._4_._peg_._515 or 1242253_._4_._peg_._514 or (1242253_._4_._peg_._1353 or 1242253_._4_._peg_._1709 or 1242253_._4_._peg_._482 or 1242253_._4_._peg_._517 or 1242253_._4_._peg_._906)

28. D-gluconate transport via proton symport, reversible
   H+ [extracellular] + GLCN [extracellular] ⇌ H+ [cytosol] + GLCN [cytosol]
   Genes: 1242253_._4_._peg_._1100 or 1242253_._4_._peg_._1770 or 1242253_._4_._peg_._991

29. Ammonia transport via diffusion
   NH3 [extracellular] ⇌ NH3 [cytosol]
   Genes: 1242253_._4_._peg_._327

30. arginine/ornithine antiporter
   L-Arginine [extracellular] + Ornithine [cytosol] ⇌ L-Arginine [cytosol] + Ornithine [extracellular]
   Genes: 1242253_._4_._peg_._778

31. iron (II) transport via ABC system
   H2O [cytosol] + ATP [cytosol] + Fe2+ [extracellular] → ADP [cytosol] + Phosphate [cytosol] + H+ [cytosol] + Fe2+ [cytosol]
   Genes: 1242253_._4_._peg_._1965

32. oligopeptide-transporting ATPase, EC 3.6.3.23, 3.A.1.5.-
   H2O [cytosol] + ATP [cytosol] + Gly-Met [extracellular] → ADP [cytosol] + Phosphate [cytosol] + H+ [cytosol] + Gly-Met [cytosol]
   Genes: 1242253_._4_._peg_._513 or 1242253_._4_._peg_._515 or 1242253_._4_._peg_._514 or (1242253_._4_._peg_._1353 or 1242253_._4_._peg_._1709 or 1242253_._4_._peg_._482 or 1242253_._4_._peg_._517 or 1242253_._4_._peg_._906)

33. phosphate-transporting ATPase, EC 3.6.3.27, 3.A.1.7.-, 7.3.2.1
   H2O [cytosol] + ATP [cytosol] + Phosphate [extracellular] ⇌ ADP [cytosol] + 2 Phosphate [cytosol] + H+ [cytosol]
   Genes: (1242253_._4_._peg_._1794 or 1242253_._4_._peg_._1892) and (1242253_._4_._peg_._1895 or 1242253_._4_._peg_._1896) and 1242253_._4_._peg_._1893 and 1242253_._4_._peg_._1894

34. nonpolar-amino-acid-transporting ATPase, EC 3.6.3.22
   H2O [cytosol] + ATP [cytosol] + L-Methionine [extracellular] → ADP [cytosol] + Phosphate [cytosol] + L-Methionine [cytosol] + H+ [cytosol]
   Genes: (1242253_._4_._peg_._1131 or 1242253_._4_._peg_._1290 or 1242253_._4_._peg_._756) and (1242253_._4_._peg_._1132 or 1242253_._4_._peg_._1289 or 1242253_._4_._peg_._753)

35. cytochrome oxidase bo3 (ubiquinol-8: 2.5 protons)
   0.5 O2 [cytosol] + 2.5 H+ [cytosol] + Ubiquinol-8 [cytosol] → H2O [cytosol] + 2.5 H+ [extracellular] + Ubiquinone-8 [cytosol]
   Genes: 1242253_._4_._peg_._355 and 1242253_._4_._peg_._356

36. Choline ABC transport
   H2O [cytosol] + ATP [cytosol] + Choline sulfate [extracellular] → ADP [cytosol] + Phosphate [cytosol] + H+ [cytosol] + Choline sulfate [cytosol]
   Genes: 1242253_._4_._peg_._343

37. zinc transport via ABC system, EC 3.A.1.15.-, 7.2.2.s
   H2O [cytosol] + ATP [cytosol] + Zn2+ [extracellular] → ADP [cytosol] + Phosphate [cytosol] + Zn2+ [cytosol] + H+ [cytosol]
   Genes: 1242253_._4_._peg_._1114

38. choline transport via ABC system
   H2O [cytosol] + ATP [cytosol] + Choline [extracellular] → ADP [cytosol] + Phosphate [cytosol] + H+ [cytosol] + Choline [cytosol]
   Genes: 1242253_._4_._peg_._343

39. oligopeptide-transporting ATPase, EC 3.6.3.23, 3.A.1.5.-
   H2O [cytosol] + ATP [cytosol] + ala-L-asp-L [extracellular] → ADP [cytosol] + Phosphate [cytosol] + H+ [cytosol] + ala-L-asp-L [cytosol]
   Genes: 1242253_._4_._peg_._513 or 1242253_._4_._peg_._515 or 1242253_._4_._peg_._514 or (1242253_._4_._peg_._1353 or 1242253_._4_._peg_._1709 or 1242253_._4_._peg_._482 or 1242253_._4_._peg_._517 or 1242253_._4_._peg_._906)

40. Gly-Phe ABC transporters, EC 3.A.1.5.-
   H2O [cytosol] + ATP [cytosol] + Gly-Phe [extracellular] → ADP [cytosol] + Phosphate [cytosol] + H+ [cytosol] + Gly-Phe [cytosol]
   Genes: 1242253_._4_._peg_._513 or 1242253_._4_._peg_._515 or 1242253_._4_._peg_._514 or (1242253_._4_._peg_._1353 or 1242253_._4_._peg_._1709 or 1242253_._4_._peg_._482 or 1242253_._4_._peg_._517 or 1242253_._4_._peg_._906)

41. D-serine transport via proton symport, EC 2.A.3.1.-
   H+ [extracellular] + D-Serine [extracellular] ⇌ H+ [cytosol] + D-Serine [cytosol]
   Genes: 1242253_._4_._peg_._1943

42. SERt2, EC 2.A.42.-.-
   L-Serine [extracellular] + H+ [extracellular] ⇌ L-Serine [cytosol] + H+ [cytosol]
   Genes: 1242253_._4_._peg_._1943

43. D-xylose transport in via proton symport
   H+ [extracellular] + Xylose [extracellular] ⇌ H+ [cytosol] + Xylose [cytosol]
   Genes: 1242253_._4_._peg_._1980 or 1242253_._4_._peg_._360

44. D-methionine transport via ABC system, EC 7.4.2.j
   H2O [cytosol] + ATP [cytosol] + D-Methionine [extracellular] → ADP [cytosol] + Phosphate [cytosol] + H+ [cytosol] + D-Methionine [cytosol]
   Genes: (1242253_._4_._peg_._1131 or 1242253_._4_._peg_._1290 or 1242253_._4_._peg_._756) and (1242253_._4_._peg_._1132 or 1242253_._4_._peg_._1289 or 1242253_._4_._peg_._753)

45. Butyro-betaine ABC transport
   H2O [cytosol] + ATP [cytosol] + Butyro-betaine [extracellular] → ADP [cytosol] + Phosphate [cytosol] + H+ [cytosol] + Butyro-betaine [cytosol]
   Genes: (1242253_._4_._peg_._1790 or 1242253_._4_._peg_._585 or 1242253_._4_._peg_._986) and (1242253_._4_._peg_._1813 or 1242253_._4_._peg_._986) and 1242253_._4_._peg_._985

46. Gly-Cys ABC transporters, EC 3.A.1.5.-
   H2O [cytosol] + ATP [cytosol] + Gly-Cys [extracellular] → ADP [cytosol] + Phosphate [cytosol] + H+ [cytosol] + Gly-Cys [cytosol]
   Genes: 1242253_._4_._peg_._513 or 1242253_._4_._peg_._515 or 1242253_._4_._peg_._514 or (1242253_._4_._peg_._1353 or 1242253_._4_._peg_._1709 or 1242253_._4_._peg_._482 or 1242253_._4_._peg_._517 or 1242253_._4_._peg_._906)

47. Xanthine ion-coupled transport, EC 2.A.40.-.-
   H+ [extracellular] + XAN [extracellular] ⇌ H+ [cytosol] + XAN [cytosol]
   Genes: 1242253_._4_._peg_._1723

48. oligopeptide-transporting ATPase, EC 3.6.3.23, 3.A.1.5.-
   H2O [cytosol] + ATP [cytosol] + Gly-Gln [extracellular] → ADP [cytosol] + Phosphate [cytosol] + H+ [cytosol] + Gly-Gln [cytosol]
   Genes: 1242253_._4_._peg_._513 or 1242253_._4_._peg_._515 or 1242253_._4_._peg_._514 or (1242253_._4_._peg_._1353 or 1242253_._4_._peg_._1709 or 1242253_._4_._peg_._482 or 1242253_._4_._peg_._517 or 1242253_._4_._peg_._906)

49. allantoin transport in via proton symport
   H+ [extracellular] + Allantoin [extracellular] ⇌ H+ [cytosol] + Allantoin [cytosol]
   Genes: 1242253_._4_._peg_._1073 or 1242253_._4_._peg_._1074

50. D-alanine transport via proton symport, EC 2.A.3.1.-
   H+ [extracellular] + D-Alanine [extracellular] ⇌ H+ [cytosol] + D-Alanine [cytosol]
   Genes: 1242253_._4_._peg_._1943 or 1242253_._4_._peg_._1943

51. D-galactose transport in via proton symport
   H+ [extracellular] + Galactose [extracellular] ⇌ H+ [cytosol] + Galactose [cytosol]
   Genes: 1242253_._4_._peg_._1980

52. cytosine transport in via proton symport
   H+ [extracellular] + Cytosine [extracellular] ⇌ H+ [cytosol] + Cytosine [cytosol]
   Genes: 1242253_._4_._peg_._1073 or 1242253_._4_._peg_._1074

53. Na+/malate symporter
   L-Malate [extracellular] + Na+ [extracellular] ⇌ L-Malate [cytosol] + Na+ [cytosol]
   Genes: 1242253_._4_._peg_._1758

54. Maltose permease MAL31, EC 2.A.56.-.-
   H+ [extracellular] + L-Malate [extracellular] ⇌ H+ [cytosol] + L-Malate [cytosol]
   Genes: 1242253_._4_._peg_._1758

55. Thiamine transporter
   H+ [extracellular] + Thiamin [extracellular] ⇌ H+ [cytosol] + Thiamin [cytosol]
   Genes: 1242253_._4_._peg_._1073 or 1242253_._4_._peg_._1074

56. L-lysine reversible transport via proton symport
   L-Lysine [extracellular] + H+ [extracellular] ⇌ L-Lysine [cytosol] + H+ [cytosol]
   Genes: 1242253_._4_._peg_._1440

57. Glycine betaine transport via ABC system, EC 3.A.1.12.-
   H2O [cytosol] + ATP [cytosol] + BET [extracellular] → ADP [cytosol] + Phosphate [cytosol] + H+ [cytosol] + BET [cytosol]
   Genes: ((1242253_._4_._peg_._1790 or 1242253_._4_._peg_._585 or 1242253_._4_._peg_._986) and (1242253_._4_._peg_._1813 or 1242253_._4_._peg_._986) and 1242253_._4_._peg_._985) or 1242253_._4_._peg_._985

58. Gly-Try ABC transporters, EC 3.A.1.5.-
   H2O [cytosol] + ATP [cytosol] + Gly-Tyr [extracellular] → ADP [cytosol] + Phosphate [cytosol] + H+ [cytosol] + Gly-Tyr [cytosol]
   Genes: 1242253_._4_._peg_._513 or 1242253_._4_._peg_._515 or 1242253_._4_._peg_._514 or (1242253_._4_._peg_._1353 or 1242253_._4_._peg_._1709 or 1242253_._4_._peg_._482 or 1242253_._4_._peg_._517 or 1242253_._4_._peg_._906)

59. ATP phosphohydrolase (ferric-ion-transporting), EC 3.6.3.30, 7.2.2.e
   H2O [cytosol] + ATP [cytosol] + fe3 [extracellular] → ADP [cytosol] + Phosphate [cytosol] + H+ [cytosol] + fe3 [cytosol]

60. Proton sodium antiport
   H+ [cytosol] + Na+ [extracellular] ⇌ H+ [extracellular] + Na+ [cytosol]
   Genes: (1242253_._4_._peg_._1418 or 1242253_._4_._peg_._2085) or 1242253_._4_._peg_._1190 or (1242253_._4_._peg_._1190 and 1242253_._4_._peg_._834)

61. manganese transport in via proton symport, EC 2.A.55.-.-
   Mn2+ [extracellular] + H+ [extracellular] → Mn2+ [cytosol] + H+ [cytosol]
   Genes: 1242253_._4_._peg_._402 or 1242253_._4_._peg_._988

62. cobalt transport in/out via permease (no H+)
   Co2+ [cytosol] ⇌ Co2+ [extracellular]
   Genes: 1242253_._4_._peg_._1646

63. arsenobetaine transport in via ABC system
   H2O [cytosol] + ATP [cytosol] + ARSENOBETAINE [extracellular] → ADP [cytosol] + Phosphate [cytosol] + H+ [cytosol] + ARSENOBETAINE [cytosol]
   Genes: (1242253_._4_._peg_._1790 or 1242253_._4_._peg_._585 or 1242253_._4_._peg_._986) and (1242253_._4_._peg_._1813 or 1242253_._4_._peg_._986) and 1242253_._4_._peg_._985

64. L-methionine S-oxide transport via ABC system
   H2O [cytosol] + ATP [cytosol] + L-Methionine S-oxide [extracellular] → ADP [cytosol] + Phosphate [cytosol] + H+ [cytosol] + L-Methionine S-oxide [cytosol]
   Genes: (1242253_._4_._peg_._1131 or 1242253_._4_._peg_._1290 or 1242253_._4_._peg_._756) and (1242253_._4_._peg_._1132 or 1242253_._4_._peg_._1289 or 1242253_._4_._peg_._753)

65. Transport of a-ketoglutarate, extracellular, EC 2.A.1.6.-
   2-Oxoglutarate [extracellular] + H+ [extracellular] ⇌ 2-Oxoglutarate [cytosol] + H+ [cytosol]
   Genes: 1242253_._4_._peg_._1758

66. Mercury (Hg+2) ABC transporter
   H2O [cytosol] + ATP [cytosol] + Hg2+ [cytosol] → ADP [cytosol] + Phosphate [cytosol] + H+ [cytosol] + Hg2+ [extracellular]
   Genes: 1242253_._4_._peg_._1039 or 1242253_._4_._peg_._1455 or 1242253_._4_._peg_._2038 or 1242253_._4_._peg_._805

67. oligopeptide-transporting ATPase, EC 3.6.3.23, 3.A.1.5.-
   H2O [cytosol] + ATP [cytosol] + Ala-Leu [extracellular] → ADP [cytosol] + Phosphate [cytosol] + H+ [cytosol] + Ala-Leu [cytosol]
   Genes: 1242253_._4_._peg_._513 or 1242253_._4_._peg_._515 or 1242253_._4_._peg_._514 or (1242253_._4_._peg_._1353 or 1242253_._4_._peg_._1709 or 1242253_._4_._peg_._482 or 1242253_._4_._peg_._517 or 1242253_._4_._peg_._906)

68. oligopeptide-transporting ATPase, EC 3.6.3.23
   H2O [cytosol] + ATP [cytosol] + gly-asp-L [extracellular] → ADP [cytosol] + Phosphate [cytosol] + H+ [cytosol] + gly-asp-L [cytosol]
   Genes: 1242253_._4_._peg_._513 or 1242253_._4_._peg_._515 or 1242253_._4_._peg_._514 or (1242253_._4_._peg_._1353 or 1242253_._4_._peg_._1709 or 1242253_._4_._peg_._482 or 1242253_._4_._peg_._517 or 1242253_._4_._peg_._906)

69. cytochrome oxidase bd (menaquinol-8: 2 protons)
   0.5 O2 [cytosol] + 2 H+ [cytosol] + Menaquinol 8 [cytosol] → H2O [cytosol] + 2 H+ [extracellular] + Menaquinone 8 [cytosol]
   Genes: 1242253_._4_._peg_._356 or 1242253_._4_._peg_._355

70. monosaccharide-transporting ATPase, EC 3.6.3.17
   H2O [cytosol] + ATP [cytosol] + D-Ribose [extracellular] → ADP [cytosol] + Phosphate [cytosol] + H+ [cytosol] + D-Ribose [cytosol]
   Genes: 1242253_._4_._peg_._421

71. Hypoxanthine ion-coupled transport
   H+ [extracellular] + HYXN [extracellular] ⇌ H+ [cytosol] + HYXN [cytosol]
   Genes: 1242253_._4_._peg_._1143 or 1242253_._4_._peg_._1208 or 1242253_._4_._peg_._688

72. Crotono-betaine ABC transport
   H2O [cytosol] + ATP [cytosol] + crotonobetaine [extracellular] → ADP [cytosol] + Phosphate [cytosol] + H+ [cytosol] + crotonobetaine [cytosol]
   Genes: (1242253_._4_._peg_._1790 or 1242253_._4_._peg_._585 or 1242253_._4_._peg_._986) and (1242253_._4_._peg_._1813 or 1242253_._4_._peg_._986) and 1242253_._4_._peg_._985

73. Dipeptide transport via ABC system (gly-pro-L), EC 3.A.1.5.-
   H2O [cytosol] + ATP [cytosol] + gly-pro-L [extracellular] → ADP [cytosol] + Phosphate [cytosol] + H+ [cytosol] + gly-pro-L [cytosol]
   Genes: 1242253_._4_._peg_._513 or 1242253_._4_._peg_._515 or 1242253_._4_._peg_._514 or (1242253_._4_._peg_._1353 or 1242253_._4_._peg_._1709 or 1242253_._4_._peg_._482 or 1242253_._4_._peg_._517 or 1242253_._4_._peg_._906)

74. Gly-Leu ABC transporters, EC 3.A.1.5.-
   H2O [cytosol] + ATP [cytosol] + Gly-Leu [extracellular] → ADP [cytosol] + Phosphate [cytosol] + H+ [cytosol] + Gly-Leu [cytosol]
   Genes: 1242253_._4_._peg_._513 or 1242253_._4_._peg_._515 or 1242253_._4_._peg_._514 or (1242253_._4_._peg_._1353 or 1242253_._4_._peg_._1709 or 1242253_._4_._peg_._482 or 1242253_._4_._peg_._517 or 1242253_._4_._peg_._906)

75. Biotin ABC transporter
   H2O [cytosol] + ATP [cytosol] + BIOT [extracellular] → ADP [cytosol] + Phosphate [cytosol] + H+ [cytosol] + BIOT [cytosol]
   Genes: 1242253_._4_._peg_._1950

76. ABC-type manganese permease complex, EC 3.6.3.35, 3.A.1.15.-, 7.2.2.c
   H2O [cytosol] + ATP [cytosol] + Mn2+ [extracellular] → ADP [cytosol] + Phosphate [cytosol] + Mn2+ [cytosol] + H+ [cytosol]
   Genes: 1242253_._4_._peg_._1425 and 1242253_._4_._peg_._1426 and 1242253_._4_._peg_._1427

77. O2 transport via diffusion
   O2 [extracellular] ⇌ O2 [cytosol]

78. Dipeptide transport via ABC system (gly-glu)
   H2O [cytosol] + ATP [cytosol] + gly-glu-L [extracellular] → ADP [cytosol] + Phosphate [cytosol] + H+ [cytosol] + gly-glu-L [cytosol]
   Genes: 1242253_._4_._peg_._513 or 1242253_._4_._peg_._515 or 1242253_._4_._peg_._514 or (1242253_._4_._peg_._1353 or 1242253_._4_._peg_._1709 or 1242253_._4_._peg_._482 or 1242253_._4_._peg_._517 or 1242253_._4_._peg_._906)

79. oligopeptide-transporting ATPase, EC 3.6.3.23, 3.A.1.5.-
   H2O [cytosol] + ATP [cytosol] + Ala-Gln [extracellular] → ADP [cytosol] + Phosphate [cytosol] + H+ [cytosol] + Ala-Gln [cytosol]
   Genes: 1242253_._4_._peg_._513 or 1242253_._4_._peg_._515 or 1242253_._4_._peg_._514 or (1242253_._4_._peg_._1353 or 1242253_._4_._peg_._1709 or 1242253_._4_._peg_._482 or 1242253_._4_._peg_._517 or 1242253_._4_._peg_._906)

80. Uracil permease, EC 2.A.40.-.-
   H+ [extracellular] + Uracil [extracellular] ⇌ H+ [cytosol] + Uracil [cytosol]
   Genes: (1242253_._4_._peg_._1073 or 1242253_._4_._peg_._1074) or 1242253_._4_._peg_._214

81. Dipeptide transport via ABC system (met-ala), EC 3.A.1.5.-
   H2O [cytosol] + ATP [cytosol] + met-L-ala-L [extracellular] → ADP [cytosol] + Phosphate [cytosol] + H+ [cytosol] + met-L-ala-L [cytosol]
   Genes: 1242253_._4_._peg_._513 or 1242253_._4_._peg_._515 or 1242253_._4_._peg_._514 or (1242253_._4_._peg_._1353 or 1242253_._4_._peg_._1709 or 1242253_._4_._peg_._482 or 1242253_._4_._peg_._517 or 1242253_._4_._peg_._906)

82. Dipeptide transport via ABC system (gly-asn), EC 3.A.1.5.-
   H2O [cytosol] + ATP [cytosol] + gly-asn-L [extracellular] → ADP [cytosol] + Phosphate [cytosol] + H+ [cytosol] + gly-asn-L [cytosol]
   Genes: 1242253_._4_._peg_._513 or 1242253_._4_._peg_._515 or 1242253_._4_._peg_._514 or (1242253_._4_._peg_._1353 or 1242253_._4_._peg_._1709 or 1242253_._4_._peg_._482 or 1242253_._4_._peg_._517 or 1242253_._4_._peg_._906)

83. Potassium uptake, EC 1.A.1.-.-
   K+ [extracellular] ⇌ K+ [cytosol]
   Genes: 1242253_._4_._peg_._1910

84. oligopeptide-transporting ATPase, EC 3.6.3.23, 3.A.1.5.-
   H2O [cytosol] + ATP [cytosol] + Ala-His [extracellular] → ADP [cytosol] + Phosphate [cytosol] + H+ [cytosol] + Ala-His [cytosol]
   Genes: 1242253_._4_._peg_._513 or 1242253_._4_._peg_._515 or 1242253_._4_._peg_._514 or (1242253_._4_._peg_._1353 or 1242253_._4_._peg_._1709 or 1242253_._4_._peg_._482 or 1242253_._4_._peg_._517 or 1242253_._4_._peg_._906)

85. CO2 transporter via diffusion
   CO2 [extracellular] ⇌ CO2 [cytosol]

86. riboflavin transport in via proton symport
   H+ [extracellular] + Riboflavin [extracellular] → H+ [cytosol] + Riboflavin [cytosol]

87. Heme transport via ABC system
   H2O [cytosol] + ATP [cytosol] + Heme [extracellular] → ADP [cytosol] + Phosphate [cytosol] + Heme [cytosol] + H+ [cytosol]

88. folate transport via proton simport
   H+ [extracellular] + Folate [extracellular] → H+ [cytosol] + Folate [cytosol]

89. sulfate transport in via proton symport, EC 2.A.53.-.-
   Sulfate [extracellular] + H+ [extracellular] → Sulfate [cytosol] + H+ [cytosol]

90. spermidine transport via ABC system, EC 3.6.3.31
   H2O [cytosol] + ATP [cytosol] + Spermidine [extracellular] → ADP [cytosol] + Phosphate [cytosol] + H+ [cytosol] + Spermidine [cytosol]

91. chlorideion transport out via diffusion
   Cl- [extracellular] → Cl- [cytosol]

92. NMN permease
   Nicotinamide ribonucleotide [extracellular] → Nicotinamide ribonucleotide [cytosol]

93. Pantothenate sodium symporter
   PAN [extracellular] + Na+ [extracellular] → PAN [cytosol] + Na+ [cytosol]

94. nonpolar-amino-acid-transporting ATPase, EC 3.6.3.22
   H2O [cytosol] + ATP [cytosol] + L-Valine [extracellular] → ADP [cytosol] + Phosphate [cytosol] + H+ [cytosol] + L-Valine [cytosol]

95. calcium transport in/out via proton antiporter, EC 2.A.19.-.-
   Ca2+ [extracellular] + H+ [cytosol] → Ca2+ [cytosol] + H+ [extracellular]

96. nonpolar-amino-acid-transporting ATPase, EC 3.6.3.22
   H2O [cytosol] + ATP [cytosol] + L-Isoleucine [extracellular] → ADP [cytosol] + Phosphate [cytosol] + H+ [cytosol] + L-Isoleucine [cytosol]

97. Menaquinone transport
   Menaquinone 7 [extracellular] → Menaquinone 7 [cytosol]

98. L-tryptophan transport in via proton symport, EC 2.A.3.1.-
   L-Tryptophan [extracellular] + H+ [extracellular] → L-Tryptophan [cytosol] + H+ [cytosol]

99. Octadecanoate transport via proton symport
   H+ [extracellular] + ocdca [extracellular] → H+ [cytosol] + ocdca [cytosol]

100. Copper transport via ABC system
   H2O [cytosol] + ATP [cytosol] + Cu2+ [extracellular] → ADP [cytosol] + Phosphate [cytosol] + Cu2+ [cytosol] + H+ [cytosol]
   Genes: 1242253_._4_._peg_._1039 or 1242253_._4_._peg_._1455 or 1242253_._4_._peg_._2038 or 1242253_._4_._peg_._805

101. Copper-transporting ATPase, EC 3.6.3.-, 3.6.3.4, 3.A.3.-.-
   H2O [cytosol] + ATP [cytosol] + Cu2+ [cytosol] → ADP [cytosol] + Phosphate [cytosol] + Cu2+ [extracellular] + H+ [cytosol]
   Genes: 1242253_._4_._peg_._1039 or 1242253_._4_._peg_._1455 or 1242253_._4_._peg_._2038 or 1242253_._4_._peg_._805

102. Mg2+-importing ATPase, EC 3.6.3.2, 7.2.2.m
   H2O [cytosol] + ATP [cytosol] + Mg [extracellular] → ADP [cytosol] + Phosphate [cytosol] + H+ [cytosol] + Mg [cytosol]

103. magnesium transport in/out via permease (no H+), EC 1.A.35.-.-
   Mg [cytosol] ⇌ Mg [extracellular]
   Genes: 1242253_._4_._peg_._1646